SR_BR (itsamit/BovineGut): Carbon fixation pathways in prokaryotes
Organism: an organism or community that the file does not name
3 reactions and 8 genes.
The model file names no subsystems; reactions are grouped by the subsystem or pathway that their identifiers have in BiGG, VMH, KEGG or MetaCyc, so a group may be only a fragment of its pathway.

1. Succinate:(acceptor) oxidoreductase, EC 1.3.99.1
   Fumarate + FADH2 => FAD + Succinate + H+  (c0sr)
   Genes: (fig|6666666.1104745.peg.1577 or fig|6666666.1104745.peg.1199) and (fig|6666666.1104745.peg.1200 or fig|6666666.1104745.peg.1576) and (fig|6666666.1104745.peg.1578)

2. 3S citryl CoA oxaloacetate lyase acetyl CoA forming, EC 4.1.3.34
   (3S)-Citryl-CoA <=> Acetyl-CoA + Oxaloacetate + H+  (c0br)
   Genes: fig|6666666.1104739.peg.1855

3. Succinate:(acceptor) oxidoreductase, EC 1.3.99.1
   Fumarate + FADH2 => FAD + Succinate + H+  (c0br)
   Genes: (fig|6666666.1104739.peg.5) and (fig|6666666.1104739.peg.4) and unknown gene